Lactobacillus plantarum strain Lp813 (Tjmoutinho/Lactobacillus): Histidine metabolism
Organism: Lactiplantibacillus plantarum
15 reactions and 15 genes.
The model file names no subsystems; reactions are grouped by the subsystem or pathway that their identifiers have in BiGG, VMH, KEGG or MetaCyc, so a group may be only a fragment of its pathway.

1. 5-Amino-2-oxopentanoate:2-oxoglutarate aminotransferase (rxn02320_c), EC 2.6.1.9
   2-Oxoglutarate + L-histidinol-phosphate <-> L-Glutamate + imidazole acetol-phosphate  (cytosol)
   Genes: 1590_._485_._peg_._2949

2. N-Formimino-L-glutamate formiminohydrolase (rxn01639_c), EC 3.5.3.8
   L-Glutamate + Formamide -> H2O + N-Formimino-L-glutamate  (cytosol)
   Genes: 1590_._485_._peg_._2822

3. 5-Formiminotetrahydrofolate:L-glutamate N-formiminotransferase (rxn01641_c), EC 2.1.2.5
   L-Glutamate + 5-Formiminotetrahydrofolate <-> Tetrahydrofolate + N-Formimino-L-glutamate  (cytosol)
   Genes: 1590_._485_._peg_._2076

4. 1-(5-phospho-D-ribosyl)-ATP:diphosphate phospho-alpha-D-ribosyl-transferase (rxn00789_c), EC 2.4.2.17
   ATP + PRPP -> PPi + H+ + Phosphoribosyl-ATP  (cytosol)
   Genes: 1590_._485_._peg_._2940

5. Phosphoribosyl-ATP pyrophosphohydrolase (rxn02834_c), EC 3.6.1.31
   H2O + Phosphoribosyl-ATP -> PPi + 2 H+ + Phosphoribosyl-AMP  (cytosol)
   Genes: 1590_._485_._peg_._2947 and 1590_._485_._peg_._2948

6. 1-(5-phospho-D-ribosyl)-AMP 1,6-hydrolase (rxn02835_c), EC 3.5.4.19
   H2O + Phosphoribosyl-AMP <-> phosphoribosylformiminoaicar-phosphate  (cytosol)
   Genes: 1590_._485_._peg_._2947 and 1590_._485_._peg_._2948

7. N-(5'-Phospho-D-ribosylformimino)-5-amino-1- (5''-phospho-D-ribosyl)-4-imidazolecarboxamide ketol-isomerase (rxn03175_c), EC 5.3.1.16
   H+ + phosphoribosylformiminoaicar-phosphate <-> phosphoribulosylformimino-AICAR-phosphate  (cytosol)
   Genes: 1590_._485_._peg_._2945

8. Imidazole-glycerol-3-phosphate synthase (rxn03135_c), EC 2.4.2.-, 4.1.3.-, 4.3.2.10
   L-Glutamine + phosphoribulosylformimino-AICAR-phosphate -> L-Glutamate + 2 H+ + D-erythro-imidazol-glycerol-phosphate + AICAR  (cytosol)
   Genes: 1590_._485_._peg_._2946

9. D-erythro-1-(Imidazol-4-yl)glycerol 3-phosphate hydro-lyase (rxn02473_c), EC 4.2.1.19
   D-erythro-imidazol-glycerol-phosphate -> H2O + imidazole acetol-phosphate  (cytosol)
   Genes: 1590_._485_._peg_._2943 or 1590_._485_._peg_._2170

10. L-Histidinol-phosphate phosphohydrolase (rxn02160_c), EC 3.1.3.15
   H2O + L-histidinol-phosphate -> Phosphate + L-Histidinol  (cytosol)
   Genes: 1590_._485_._peg_._2939

11. L-Histidinol:NAD+ oxidoreductase (rxn02159_c), EC 1.1.1.23
   NAD + L-Histidinol <-> NADH + H+ + L-Histidinal  (cytosol)
   Genes: 1590_._485_._peg_._2942 or 1590_._485_._peg_._2942

12. L-Histidinal:NAD+ oxidoreductase (rxn00863_c), EC 1.1.1.23
   H2O + NAD + L-Histidinal -> NADH + 2 H+ + L-Histidine  (cytosol)
   Genes: 1590_._485_._peg_._2942 or 1590_._485_._peg_._2942

13. beta-Alanyl-N(pai)-methyl-L-histidine hydrolase (rxn02353_c), EC 3.4.13.20, 3.4.13.5
   H2O + Anserine <-> beta-Alanine + 1-Methylhistidine  (cytosol)
   Genes: 1590_._485_._peg_._2358

14. N-Formyl-L-aspartate amidohydrolase (rxn00376_c), EC 3.5.1.15, 3.5.1.8
   H2O + N-Formyl-L-aspartate <-> L-Aspartate + Formate  (cytosol)
   Genes: 1590_._485_._peg_._2903

15. Imidazole acetaldehyde:NAD+ oxidoreductase (rxn02853_c), EC 1.2.1.3
   H2O + NAD + Imidazole acetaldehyde -> NADH + 2 H+ + 4-Imidazoleacetate  (cytosol)
   Genes: 1590_._485_._peg_._2194

Genes: 1590_._485_._peg_._2949, 1590_._485_._peg_._2940, 1590_._485_._peg_._2939, 1590_._485_._peg_._2942, 1590_._485_._peg_._2947, 1590_._485_._peg_._2948, 1590_._485_._peg_._2358, 1590_._485_._peg_._2945, 1590_._485_._peg_._2903, 1590_._485_._peg_._2946, 1590_._485_._peg_._2194, 1590_._485_._peg_._2822, 1590_._485_._peg_._2943, 1590_._485_._peg_._2170, 1590_._485_._peg_._2076